Methionine and cysteine metabolism in Bifidobacterium animalis subsp lactis HN019
Subsystem of AGORA2 Bifidobacterium animalis subsp lactis HN019, a genome-scale metabolic model of Bifidobacterium animalis subsp lactis HN019, version 2.01. It holds 20 reactions and 28 genes.

reaction | equation | compartment | EC | gene rule | PMID
Methyltransferase | 5 Methyltetrahydropteroyltri L glutamate + S-Adenosyl-L-homocysteine + H+ ⇌ S-Adenosyl-L-methionine + Tetrahydropteroyltri L glutamate | cytosol | 2.1.1.- | BIFLAC_RS01220 | -
S-adenosylhomocysteine nucleosidase reversible | S-Adenosyl-L-homocysteine + H2O ⇌ Adenine + S-Ribosyl-L-homocysteine | cytosol | 3.2.2.9 | BIFLAC_RS02865 and (WP_004268494.1 or BIFLAC_RS02865) | -
S-ribosylhomocysteine cleavage enzyme | S-Ribosyl-L-homocysteine → 4,5-dihydroxy-2,3-pentanedione + L-homocysteine | cytosol | 4.4.1.21 | BIFLAC_RS06100 | -
O-Acetyl-L-homoserine acetate-lyase | O-Acetyl-L-homoserine + Reduced thioredoxin + thiosulfate(2-) ⇌ Acetate + H+ + L-homocysteine + Sulfite + Oxidized thioredoxin | cytosol | 2.5.1.49 | BIFLAC_RS03685 or BIFLAC_RS03335 or BIFLAC_RS00340 or WP_004268680.1 or BIFLAC_RS03330 | -
Cystathionine Beta-Synthase | L-homocysteine + L-serine → L-cystathionine + H2O | cytosol | 4.2.1.22 | 486409.3.1206_8.peg | -
Cystathionine G-Lyase | L-cystathionine + H2O → 2-Oxobutanoate + L-cysteine + Ammonium | cytosol | 4.4.1.1 | BIFLAC_RS03325 or BIFLAC_RS06005 | -
Cysteine Desulfhydrase | L-cysteine + H2O → Hydrogen sulfide + Ammonium + Pyruvate | cytosol | 4.4.1.1 | (BIFLAC_RS03325 or BIFLAC_RS06005) or (WP_004268678.1 or BIFLAC_RS00290) | -
O-acetylhomoserine (thiol)-lyase | O-Acetyl-L-homoserine + Hydrogen sulfide → Acetate + H+ + L-homocysteine | cytosol | 2.5.1.49 | 486409.3.66.peg or 486409.3.661.peg or 486409.3.662.peg | -
5 methyltetrahydropteroyltriglutamate homocysteine S methyltransferase | 5 Methyltetrahydropteroyltri L glutamate + L-homocysteine → L-methionine + Tetrahydropteroyltri L glutamate | cytosol | 2.1.1.14 | 486409.3.244_18.peg | -
Methionine Adenosyltransferase | ATP + H2O + L-methionine → S-Adenosyl-L-methionine + phosphate + Diphosphate | cytosol | 2.5.1.6 | BIFLAC_RS06330 | -
L-methionine-S-oxide reductase, reversible | L-Methionine Sulfoxide + Reduced thioredoxin ⇌ H2O + L-methionine + Oxidized thioredoxin | cytosol | 1.8.4.13, 1.8.4.14 | BIFLAC_RS00430 | -
cysteine synthase | O-Acetyl-L-serine + Hydrogen sulfide → Acetate + L-cysteine + H+ | cytosol | 2.5.1.47 | 486409.3.1206_8.peg | -
O-succinylhomoserine lyase reversible | L-cysteine + O-Succinyl-L-homoserine ⇌ L-cystathionine + H+ + Succinate | cytosol | 4.2.99.9 | WP_004218806.1 | -
cystathionine b-lyase | L-cystathionine + H2O → L-homocysteine + Ammonium + Pyruvate | cytosol | 4.4.1.8 | 486409.3.56_18.peg | -
O-succinylhomoserine lyase (H2S), irreversible | Hydrogen sulfide + O-Succinyl-L-homoserine → H+ + L-homocysteine + Succinate | cytosol | 4.2.99.9 | BIFLAC_RS03330 or BIFLAC_RS00340 or BIFLAC_RS03685 | -
homoserine O-trans-acetylase | Acetyl-CoA + L-homoserine ⇌ O-Acetyl-L-homoserine + CoA | cytosol | 2.3.1.31 | 486409.3.1453.peg | -
3-Mercaptolactate:NAD+ Oxidoreductase | 3-Mercaptolactate + NAD+ ⇌ H+ + 3-mercaptopyruvate + NADH | cytosol | 1.1.1.27 | WP_004218626.1 or BIFLAC_RS02770 or BIFLAC_RS05385 | -
Serine acetyltransferase (EC 2.3.1.30) | Acetyl-CoA + L-serine → O-Acetyl-L-serine + CoA | cytosol | 2.3.1.30 | 486409.3.961_4.peg | -
O-succinylhomoserine lyase (elimination) | H2O + O-Succinyl-L-homoserine → 2-Oxobutanoate + H+ + Ammonium + Succinate | cytosol | - | WP_004218806.1 | -
L-Serine Ammonia-Lyase Ec:4.3.1.17 | L-serine → Ammonium + Pyruvate | cytosol | 4.3.1.17 | BIFLAC_RS00595 and BIFLAC_RS00595 | -

Genes: BIFLAC_RS01220, BIFLAC_RS02865, WP_004268494.1, 486409.3.66.peg, 486409.3.661.peg, 486409.3.662.peg, BIFLAC_RS03685, BIFLAC_RS03335, BIFLAC_RS00340, WP_004268680.1, BIFLAC_RS03330, BIFLAC_RS03325, BIFLAC_RS06005, WP_004268678.1, BIFLAC_RS00290, 486409.3.1206_8.peg, 486409.3.56_18.peg, 486409.3.1453.peg, WP_004218626.1, BIFLAC_RS02770, BIFLAC_RS05385, BIFLAC_RS06330, BIFLAC_RS00430, 486409.3.244_18.peg, BIFLAC_RS06100, 486409.3.961_4.peg, WP_004218806.1, BIFLAC_RS00595